# Glycerophospholipid metabolism - Vibrio cholerae O1 El Tor MS6
KEGG pathway vcs00564
Organism: Vibrio cholerae O1 El Tor MS6 (Prokaryotes > Bacteria > other Gammaproteobacteria > Vibrio)
Derived from the reference map by orthology, which does not show that the pathway is active here.
Class: Metabolism > Lipid metabolism

## Phosphatidylethanolamine (PE) biosynthesis, PA => PS => PE (module M00093, complete in this genome)
(1) Phosphatidate => CDP-diacylglycerol. CTP + Phosphatidate <=> Diphosphate + CDP-diacylglycerol (R01799, EC 2.7.7.41). Catalysed by phosphatidate cytidylyltransferase: MS6_1697, MS6_2001.
(2) CDP-diacylglycerol => Phosphatidylserine. CDP-diacylglycerol + L-Serine <=> CMP + Phosphatidylserine (R01800, EC 2.7.8.8). Catalysed by CDP-diacylglycerol---serine O-phosphatidyltransferase: MS6_0173.
(3) Phosphatidylserine => Phosphatidylethanolamine. Phosphatidylserine <=> Phosphatidylethanolamine + CO2 (R02055, EC 4.1.1.65). Catalysed by phosphatidylserine decarboxylase: MS6_0196.

## Further reactions
1,2-Diacyl-sn-glycerol => Phosphatidate. ATP + 1,2-Diacyl-sn-glycerol <=> ADP + Phosphatidate (R02240, EC 2.7.1.107). Catalysed by diacylglycerol kinase (ATP): MS6_A0760.
Phosphatidylcholine => 2-Acyl-sn-glycero-3-phosphocholine. Phosphatidylcholine + H2O <=> 2-Acyl-sn-glycero-3-phosphocholine + Fatty acid (R01316, EC 3.1.1.32). Catalysed by cGAMP-activated phospholipase: MS6_0048.
sn-Glycero-3-phosphocholine => sn-Glycerol 3-phosphate + Choline. sn-Glycero-3-phosphocholine + H2O <=> Choline + sn-Glycerol 3-phosphate (R01030, EC 3.1.4.46). Catalysed by glycerophosphoryl diester phosphodiesterase: MS6_1339, MS6_A0118.
sn-Glycerol 3-phosphate <=> Glycerone phosphate. sn-Glycerol 3-phosphate + NAD+ <=> Glycerone phosphate + NADH + H+ (R00842, EC 1.1.1.94). Catalysed by glycerol-3-phosphate dehydrogenase (NAD(P)+): MS6_2369.
1-Acyl-sn-glycerol 3-phosphate => Phosphatidate. Phosphatidate + CoA <=> 1-Acyl-sn-glycerol 3-phosphate + Acyl-CoA (R02241, EC 2.3.1.51). Catalysed by 1-acyl-sn-glycerol-3-phosphate acyltransferase: MS6_2240.
sn-Glycerol 3-phosphate <=> Glycerone phosphate. sn-Glycerol 3-phosphate + NADP+ <=> Glycerone phosphate + NADPH + H+ (R00844, EC 1.1.1.94). Catalysed by glycerol-3-phosphate dehydrogenase (NAD(P)+): MS6_2369.
sn-Glycerol 3-phosphate <=> Glycerone phosphate. sn-Glycerol 3-phosphate + FAD <=> Glycerone phosphate + FADH2 (R00848, EC 1.1.5.3). Catalysed by glycerol-3-phosphate dehydrogenase: MS6_A0707, MS6_A0794; glycerol-3-phosphate dehydrogenase subunit B: MS6_A0795; glycerol-3-phosphate dehydrogenase subunit C: MS6_A0796.
sn-Glycerol 3-phosphate => 1-Acyl-sn-glycerol 3-phosphate. sn-Glycerol 3-phosphate + Acyl-CoA <=> 1-Acyl-sn-glycerol 3-phosphate + CoA (R00851, EC 2.3.1.15). Catalysed by glycerol-3-phosphate O-acyltransferase: MS6_2526.
sn-Glycerol 3-phosphate => 1-Acyl-sn-glycerol 3-phosphate. Acyl phosphate + sn-Glycerol 3-phosphate <=> 1-Acyl-sn-glycerol 3-phosphate + Orthophosphate (R12241, EC 2.3.1.275). Catalysed by acyl phosphate:glycerol-3-phosphate acyltransferase: MS6_0349.
Phosphatidylserine => 2-Acyl-sn-glycero-3-phosphoserine. Phosphatidylserine + H2O <=> 2-Acyl-sn-glycero-3-phosphoserine + Fatty acid (R04034, EC 3.1.1.32). Catalysed by cGAMP-activated phospholipase: MS6_0048.
sn-Glycero-3-phosphoethanolamine => Ethanolamine + sn-Glycerol 3-phosphate. sn-Glycero-3-phosphoethanolamine + H2O <=> Ethanolamine + sn-Glycerol 3-phosphate (R01470, EC 3.1.4.46). Catalysed by glycerophosphoryl diester phosphodiesterase: MS6_1339, MS6_A0118.
Phosphatidylethanolamine => 2-Acyl-sn-glycero-3-phosphoethanolamine. Phosphatidylethanolamine + H2O <=> 2-Acyl-sn-glycero-3-phosphoethanolamine + Fatty acid (R02054, EC 3.1.1.32). Catalysed by cGAMP-activated phospholipase: MS6_0048.
CDP-diacylglycerol => Phosphatidylglycerophosphate. CDP-diacylglycerol + sn-Glycerol 3-phosphate <=> CMP + Phosphatidylglycerophosphate (R01801, EC 2.7.8.5). Catalysed by CDP-diacylglycerol---glycerol-3-phosphate 3-phosphatidyltransferase: MS6_1003.
Phosphatidylglycerophosphate => Phosphatidylglycerol. Phosphatidylglycerophosphate + H2O <=> Phosphatidylglycerol + Orthophosphate (R02029, EC 3.1.3.27). Catalysed by phosphatidylglycerophosphatase A: MS6_2010; phosphatidylglycerophosphatase B: MS6_A0024.
Phosphatidylglycerol => Cardiolipin. 2 Phosphatidylglycerol <=> Cardiolipin + Glycerol (R07390, EC 2.7.8.-). Catalysed by cardiolipin synthase A/B: MS6_1451.

## Other genes on the map
MS6_2489: lysophospholipase L2 [K01048; EC 3.1.1.5]

## Modules complete in this genome
Phosphatidylethanolamine (PE) biosynthesis, PA => PS => PE (M00093)
